Results_151015_negative_control_0.25_iMM904_NADcorrected_1127_FTHFLm_g_m_n_c (tlawrence3/Tasmanian-Devil): Purine and Pyrimidine Biosynthesis
Organism: Saccharomyces cerevisiae S288C
17 reactions and 21 genes.
The model file names no subsystems; reactions are grouped by the subsystem or pathway that their identifiers have in BiGG, VMH, KEGG or MetaCyc, so a group may be only a fragment of its pathway.

1. Adenylosuccinate lyase, EC 4.3.2.2
   S 2 5 Amino 1 5 phospho D ribosyl imidazole 4 carboxamidosuccinate ⇌ 5 Amino 1 5 Phospho D ribosyl imidazole 4 carboxamide + Fumarate  (cytosol)
   Genes: ADE13

2. Phosphoribosylaminoimidazolecarboxamide formyltransferase, EC 2.1.2.3
   10_Formyltetrahydrofolate + 5 Amino 1 5 Phospho D ribosyl imidazole 4 carboxamide ⇌ 5 Formamido 1 5 phospho D ribosyl imidazole 4 carboxamide + 5 6 7 8 Tetrahydrofolate  (cytosol)
   Genes: ADE16 or ADE17

3. IMP cyclohydrolase, EC 2.1.2.3, 3.5.4.10
   IMP ⇌ 5 Formamido 1 5 phospho D ribosyl imidazole 4 carboxamide  (cytosol)
   Genes: ADE16 or ADE17

4. Adenylsuccinate lyase, EC 4.3.2.2
   N6 1 2 Dicarboxyethyl AMP ⇌ AMP + Fumarate  (cytosol)
   Genes: ADE13

5. Adenylosuccinate synthase, EC 6.3.4.4
   L_Aspartate + IMP → N6 1 2 Dicarboxyethyl AMP  (cytosol)
   Genes: ADE12

6. Aspartate carbamoyltransferase, EC 2.1.3.2
   L_Aspartate + Carbamoyl_phosphate → N Carbamoyl L aspartate  (cytosol)
   Genes: URA2

7. Dihydroorotase, EC 3.5.2.3
   S Dihydroorotate ⇌ N Carbamoyl L aspartate  (cytosol)
   Genes: URA4 or URA2

8. Dihydoorotic acid dehydrogenase  irreversible, EC 1.3.99.11
   S Dihydroorotate → Orotate  (cytosol)
   Genes: URA1

9. Orotate phosphoribosyltransferase, EC 2.4.2.10
   Orotidine 5 phosphate ⇌ Orotate + 5 Phospho alpha D ribose 1 diphosphate  (cytosol)
   Genes: URA5 or URA10

10. Glutamine phosphoribosyldiphosphate amidotransferase, EC 2.4.2.14
   L_Glutamine + 5 Phospho alpha D ribose 1 diphosphate → L_Glutamate + 5 Phospho beta D ribosylamine  (cytosol)
   Genes: ADE4

11. Phosphoribosylglycinamide synthase, EC 6.3.4.13
   Glycine + 5 Phospho beta D ribosylamine ⇌ N1 5 Phospho D ribosyl glycinamide  (cytosol)
   Genes: ADE57

12. IMP dehydrogenase, EC 1.1.1.205
   IMP → Xanthosine 5 phosphate  (cytosol)
   Genes: IMD2 or IMD3 or YAR075W or IMD4 or YAR073W

13. GMP synthase, EC 6.3.5.2
   L_Glutamine + Xanthosine 5 phosphate → L_Glutamate + GMP  (cytosol)
   Genes: GUA1

14. Orotidine-5'-phosphate decarboxylase, EC 4.1.1.23
   Orotidine 5 phosphate → CO2 + UMP  (cytosol)
   Genes: URA3

15. CTP synthase (glutamine), EC 6.3.4.2
   L_Glutamine + UMP → CMP + L_Glutamate  (cytosol)
   Genes: URA7 or URA8

16. Phosphoribosylformylglycinamidine synthase, EC 6.3.5.3
   N2 Formyl N1 5 phospho D ribosyl glycinamide + L_Glutamine → 2 Formamido N1 5 phospho D ribosyl acetamidine + L_Glutamate  (cytosol)
   Genes: ADE6

17. Phosphoribosylaminoimidazole synthase, EC 6.3.3.1
   2 Formamido N1 5 phospho D ribosyl acetamidine → 5 amino 1 5 phospho D ribosyl imidazole  (cytosol)
   Genes: ADE57